Vitamin B6 metabolism in Geobacillus sp. (strain Y412MC61)
Subsystem of Path2Models BMID000000141222, a genome-scale metabolic model of Geobacillus sp. (strain Y412MC61). It holds 16 reactions and 10 genes.
The model assigns no subsystems; reactions are grouped by the KEGG pathway of their KEGG reaction, so a group may be only a fragment of its pathway. Arrows are two-way because the pipeline did not curate directions.

1. ATP:pyridoxal 5'-phosphotransferase (MNXR4534_i), EC 2.7.1.35
   H(+) + pyridoxamine 5'-phosphate(1-) + ADP ⇌ ATP + pyridoxaminium(1+)  (intracellular)
   Genes: GYMC61_3514 or MetaCyc_GI3L_3631_MONOMER

2. pyridoxamine-5'-phosphate phosphohydrolase (MNXR3064_i), EC 3.1.3.74
   H2O + pyridoxamine 5'-phosphate(1-) ⇌ pyridoxaminium(1+) + phosphate  (intracellular)
   Genes: GYMC61_3514

3. ATP:pyridoxine 5'-phosphotransferase (MNXR4539_i), EC 2.7.1.-, 2.7.1.35
   H(+) + pyridoxine 5'-phosphate(2-) + ADP ⇌ ATP + pyridoxine  (intracellular)
   Genes: GYMC61_3514 or MetaCyc_GI3L_3631_MONOMER

4. pyridoxine-5'-phosphate phosphohydrolase (MNXR4141_i), EC 3.1.3.74
   H2O + pyridoxine 5'-phosphate(2-) ⇌ pyridoxine + phosphate  (intracellular)
   Genes: GYMC61_3514

5. Pyridoxamine-5'-phosphate:oxygen oxidoreductase (deaminating) (MNXR4532_i), EC 1.4.3.5
   H2O + pyridoxamine 5'-phosphate(1-) + dioxygen ⇌ NH4(+) + pyridoxal 5'-phosphate + hydrogen peroxide  (intracellular)

6. Pyridoxal 5-phosphate synthase (MNXR60414_i), EC 4.3.3.6
   H(+) + pyridoxal 5'-phosphate + 3 H2O + L-glutamate + phosphate ⇌ D-ribulose 5-phosphate(2-) + L-glutamine zwitterion + D-glyceraldehyde 3-phosphate  (intracellular)
   Genes: GYMC61_0012 or GYMC61_0011

7. ATP:pyridoxal 5'-phosphotransferase (MNXR4538_i), EC 2.7.1.35
   H(+) + pyridoxal 5'-phosphate + ADP ⇌ ATP + pyridoxal  (intracellular)
   Genes: GYMC61_3514 or MetaCyc_GI3L_3631_MONOMER

8. pyridoxal-5'-phosphate phosphohydrolase (MNXR4543_i), EC 3.1.3.74
   pyridoxal + phosphate ⇌ pyridoxal 5'-phosphate + H2O  (intracellular)
   Genes: GYMC61_3514

9. Pyridoxine 5-phosphate:oxygen oxidoreductase (MNXR4138_i), EC 1.4.3.5
   dioxygen + pyridoxine 5'-phosphate(2-) ⇌ pyridoxal 5'-phosphate + hydrogen peroxide  (intracellular)

10. R07406 (MNXR60406_i), EC 1.1.1.262
   2 H(+) + (2S)-2-amino-3-oxo-4-(phosphonatooxy)butanoate ⇌ 3-ammonio-2-oxopropyl phosphate(1-) + CO(2)  (intracellular)

11. pyridoxine 5'-phosphate synthase (MNXR8716_i), EC 2.6.99.2
   H(+) + 2 H2O + pyridoxine 5'-phosphate(2-) + phosphate ⇌ 3-ammonio-2-oxopropyl phosphate(1-) + 1-deoxy-D-xylulose 5-phosphate(2-)  (intracellular)

12. O-Phospho-4-hydroxy-L-threonine phospho-lyase (adding water) (MNXR239_i), EC 4.2.3.1
   H2O + 4-(phosphonooxy)-L-threonine ⇌ 4-hydroxy-L-threonine + phosphate  (intracellular)
   Genes: GYMC61_2573 or GYMC61_3040

13. O-Phospho-4-hydroxy-L-threonine:2-oxoglutarate aminotransferase (MNXR32039_i), EC 2.6.1.52
   2-oxoglutarate + 4-(phosphonooxy)-L-threonine ⇌ (R)-3-hydroxy-2-oxo-4-(phosphonatoooxy)butanoate + L-glutamate  (intracellular)
   Genes: GYMC61_1454 or MetaCyc_GI3L_1546_MONOMER

14. 4-phospho-D-erythronate:NAD+ 2-oxidoreductase (MNXR4160_i), EC 1.1.1.290
   H(+) + NADH(2-) + (R)-3-hydroxy-2-oxo-4-(phosphonatoooxy)butanoate ⇌ 4-O-phosphonato-D-erythronate(3-) + NAD(+)  (intracellular)
   Genes: MetaCyc_GI3L_467_MONOMER

15. D-erythrose 4-phosphate:NAD+ oxidoreductase (MNXR1822_i), EC 1.2.1.72
   H2O + D-erythrose 4-phosphate(2-) + NAD(+) ⇌ 2 H(+) + NADH(2-) + 4-O-phosphonato-D-erythronate(3-)  (intracellular)
   Genes: MetaCyc_GI3L_842_MONOMER

16. NAD-dependent threonine 4-phosphate dehydrogenase (MNXR56517_i), EC 1.1.1.262
   2 H(+) + NADH(2-) + (2S)-2-amino-3-oxo-4-(phosphonatooxy)butanoate ⇌ 4-(phosphonooxy)-L-threonine + NAD(+)  (intracellular)

Genes: GYMC61_0012, GYMC61_0011, GYMC61_3514, MetaCyc_GI3L_3631_MONOMER, GYMC61_2573, GYMC61_3040, GYMC61_1454, MetaCyc_GI3L_1546_MONOMER, MetaCyc_GI3L_467_MONOMER, MetaCyc_GI3L_842_MONOMER